De Novo Triacylglycerol Biosynthesis TG(20:0/10:0/17:0) (SMP0026243, PW027118)

Organism: Homo sapiens
Category: Metabolic

Summary:
A triglyceride (TG, triacylglycerol, TAG, or triacylglyceride) is an ester derived from glycerol and three fatty acids. Triglycerides are the main constituents of body fat in humans and other animals, as well as vegetable fat. They are also present in the blood to enable the bidirectional transference of adipose fat and blood glucose from the liver, and are a major component of human skin oils. (Wikipedia) De novo biosynthesis of triglycerides is also known as the phosphatidic acid pathway, and it is mainly associated with the liver and adipose tissue. All membrane-localized enzymes are coloured dark green in the image. First, dihydroxyacetone phosphate (or glycerone phosphate) from glycolysis is used by the cytosolic enzyme glycerol-3-phosphate dehydrogenase [NAD(+)] to synthesize sn-glycerol 3-phosphate. Second, the mitochondrial outer membrane enzyme glycerol-3-phosphate acyltransferase esterifies an acyl-group to the sn-1 position of sn-glycerol 3-phosphate to form 1-acyl-sn-glycerol 3-phosphate (lysophosphatidic acid or LPA). The next three steps are localized to the endoplasmic reticulum membrane. The enzyme 1-acyl-sn-glycerol-3-phosphate acyltransferase converts LPA into phosphatidic acid (1,2-diacyl-sn-glycerol 3-phosphate) by esterifying an acyl-group to the sn-2 position of the glycerol backbone. Next, magnesium-dependent phosphatidate phosphatase catalyzes the conversion of phosphatidic acid into diacylglycerol. Last, the enzyme diacylglycerol O-acyltransferase synthesizes triacylglycerol from diacylglycerol and a fatty acyl-CoA.

Reactions and transport:
1. NADH + Dihydroxyacetone phosphate + Hydrogen Ion => NAD + Glycerol 3-phosphate; catalyst: Glycerol-3-phosphate dehydrogenase [NAD(+)], cytoplasmic (GPD1)
2. Eicosanoyl-CoA + Glycerol 3-phosphate => Coenzyme A + LPA(20:0/0:0); catalyst: Glycerol-3-phosphate acyltransferase 1, mitochondrial (GPAM)
3. LPA(20:0/0:0) + Decanoyl-CoA => Coenzyme A + PA(20:0/10:0); catalyst: 1-acyl-sn-glycerol-3-phosphate acyltransferase alpha (AGPAT1)
4. Water + PA(20:0/10:0) => DG(20:0/10:0/0:0) + Phosphate; catalyst: Phosphatidate phosphatase LPIN1 (LPIN1)
5. DG(20:0/10:0/0:0) + Heptadecanoyl-CoA => Coenzyme A + TG(20:0/10:0/17:0); catalyst: Diacylglycerol O-acyltransferase 1 (DGAT1)

Linked pathways:
Glycolysis via Dihydroxyacetone phosphate

Proteins:
Glycerol-3-phosphate acyltransferase 1, mitochondrial (GPAM, Q9HCL2); Glycerol-3-phosphate dehydrogenase [NAD(+)], cytoplasmic (GPD1, P21695); 1-acyl-sn-glycerol-3-phosphate acyltransferase alpha (AGPAT1, Q99943); Diacylglycerol O-acyltransferase 1 (DGAT1, O75907); Phosphatidate phosphatase LPIN1 (LPIN1, Q14693)

Metabolites:
Coenzyme A; DG(20:0/10:0/0:0); Decanoyl-CoA; Dihydroxyacetone phosphate; Eicosanoyl-CoA; Glycerol 3-phosphate; Heptadecanoyl-CoA; Hydrogen Ion; LPA(20:0/0:0); NAD; NADH; PA(20:0/10:0); Phosphate; TG(20:0/10:0/17:0); Water

References:
PMID 18238778, PMID 21873652, PMID 16214399, PMID 8944226, PMID 24549054, PMID 7772607, PMID 14702039, PMID 17974005